Methylglyoxal Metabolism in Collinsella tanakaei YIT 12063
Subsystem of EMBL GEMs Collinsella tanakaei YIT 12063, a genome-scale metabolic model of Collinsella tanakaei YIT 12063. It holds 6 reactions and 6 genes.
The model file names no subsystems; reactions are grouped by the subsystem or pathway that their identifiers have in BiGG, VMH, KEGG or MetaCyc, so a group may be only a fragment of its pathway.

- Dihydroxyacetone phosphate => Methylglyoxal + Phosphate in the cytosol. Methylglyoxal synthase (EC 4.2.3.3), encoded by HMPREF9452_RS03170 (can also be spontaneous).
- H+ + Methylglyoxal + NADPH => Acetol + NADP+ in the cytosol. Aldose reductase (methylglyoxal) (EC 1.1.1.-), encoded by HMPREF9452_RS03485.
- H+ + Methylglyoxal + NADH => D-Lactaldehyde + NAD+ in the cytosol. D-Lactaldehyde:NAD+ 1-oxidoreductase (EC 1.1.1.79), encoded by HMPREF9452_RS02800.
- H+ + D-Lactaldehyde + NADH <=> (R)-Propane-1,2-diol + NAD+ in the cytosol. Lacaldehyde reductase (R-propane-1,2-diol forming) (EC 1.1.1.77), encoded by fucO.
- Reduced glutathione + Methylglyoxal => (R)-S-Lactoylglutathione in the cytosol. Lactoylglutathione lyase (EC 4.4.1.5), encoded by HMPREF9452_RS02525.
- H2O + (R)-S-Lactoylglutathione => Reduced glutathione + H+ + D-Lactate in the cytosol. Hydroxyacylglutathione hydrolase (EC 3.1.2.6), encoded by HMPREF9452_RS10995.

Genes: HMPREF9452_RS03485, HMPREF9452_RS10995, HMPREF9452_RS02800, fucO, HMPREF9452_RS02525, HMPREF9452_RS03170